One subsystem of AGORA2 Pseudoflavonifractor capillosus strain ATCC 29799, a genome-scale metabolic model of Pseudoflavonifractor capillosus strain ATCC 29799, version 2.01: 11 reactions and 21 genes.
Reactions are grouped by the subsystem they have in other AGORA2 strains.

1. 5aizc decarboxylase, EC 4.1.1.21
   5-amino-1-(5-phospho-D-ribosyl)imidazole-4-carboxylate + H+ -> 5-amino-1-(5-phospho-D-ribosyl)imidazole + CO2  (cytoplasm)
   Genes: 411467.6.peg.3109

2. adenosine hydrolase, EC 3.2.2.8
   Adenosine + H2O -> Adenine + D-ribose  (cytoplasm)
   Genes: 411467.6.peg.1167 or (411467.6.peg.58 and 411467.6.peg.59)

3. Purine-Nucleoside Phosphorylase (Deoxyadenosine), EC 2.4.2.1
   2-deoxyadenosine + phosphate <-> 2-Deoxy-D-ribose 1-phosphate + Adenine  (cytoplasm)
   Genes: 411467.6.peg.1168 or 411467.6.peg.2135

4. Purine-Nucleoside Phosphorylase (Deoxyguanosine), EC 2.4.2.1, 2.4.2.4
   Deoxyguanosine + phosphate <-> 2-Deoxy-D-ribose 1-phosphate + Guanine  (cytoplasm)
   Genes: 411467.6.peg.1168 or 411467.6.peg.2135

5. Purine-Nucleoside Phosphorylase (Deoxyinosine), EC 2.4.2.1, 2.4.2.4
   Deoxyinosine + phosphate <-> 2-Deoxy-D-ribose 1-phosphate + Hypoxanthine  (cytoplasm)
   Genes: 411467.6.peg.1168 or 411467.6.peg.2135

6. Purine-Nucleoside Phosphorylase (Inosine), EC 2.4.2.1, 2.4.2.15
   Inosine + phosphate <-> Hypoxanthine + alpha-D-Ribose 1-phosphate  (cytoplasm)
   Genes: 411467.6.peg.1168 or 411467.6.peg.2135

7. Purine-Nucleoside Phosphorylase (Guanosine), EC 2.4.2.1, 2.4.2.15
   Guanosine + phosphate <-> Guanine + alpha-D-Ribose 1-phosphate  (cytoplasm)
   Genes: 411467.6.peg.1168 or 411467.6.peg.2135

8. Guanine Deaminase, EC 3.5.4.3
   Guanine + H2O + H+ -> Ammonium + Xanthine  (cytoplasm)
   Genes: 411467.6.peg.1349 or 411467.6.peg.3287

9. xanthine phosphoribosyltransferase, EC 2.4.2.22, 2.4.2.8
   5-Phospho-alpha-D-ribose 1-diphosphate + Xanthine -> Diphosphate + Xanthosine 5-phosphate  (cytoplasm)
   Genes: 411467.6.1851.peg or 411467.6.293.peg

10. Xanthine:NAD+ Oxidoreductase, EC 1.17.1.4
   H2O + NAD+ + Xanthine -> H+ + NADH + Urate  (cytoplasm)
   Genes: (411467.6.peg.1074 and 411467.6.peg.1274 and 411467.6.peg.1275 and 411467.6.peg.1276 and 411467.6.peg.1789 and 411467.6.peg.1790 and 411467.6.peg.1791 and 411467.6.peg.3130) or (411467.6.peg.1789 and 411467.6.peg.1790 and 411467.6.peg.1791)

11. 5-Nucleotidase (IMP), EC 3.1.3.5, 3.1.3.99
   H2O + IMP -> Inosine + phosphate  (cytoplasm)
   Genes: (411467.6.peg.1351 and 411467.6.peg.453) or 411467.6.peg.2138

Genes: 411467.6.peg.3109, 411467.6.peg.1167, 411467.6.peg.58, 411467.6.peg.59, 411467.6.peg.1349, 411467.6.peg.3287, 411467.6.peg.1351, 411467.6.peg.453, 411467.6.peg.2138, 411467.6.peg.1168, 411467.6.peg.2135, 411467.6.1851.peg, 411467.6.293.peg, 411467.6.peg.1074, 411467.6.peg.1274, 411467.6.peg.1275, 411467.6.peg.1276, 411467.6.peg.1789, 411467.6.peg.1790, 411467.6.peg.1791, 411467.6.peg.3130

Subsystem: Purine catabolism